Phosphonate and phosphinate metabolism in Escherichia coli O44:H18 (strain 042 / EAEC)
Subsystem of Path2Models BMID000000142454, a genome-scale metabolic model of Escherichia coli O44:H18 (strain 042 / EAEC). It holds 6 reactions and 9 genes.
The model assigns no subsystems; reactions are grouped by the KEGG pathway of their KEGG reaction, so a group may be only a fragment of its pathway. Arrows are two-way because the pipeline did not curate directions.

reaction | equation | compartment | EC | gene rule | PMID
MNXR6705_i: Phosphonoacetate phosphonohydrolase | H2O + hydrogen phosphonatoacetate(2-) <=> H(+) + acetate + phosphate | intracellular | 3.11.1.2 | EC042_4474 | -
MNXR18463_i: acetyl-CoA:demethylphosphinothricin N-acetyltransferase | H(+) + CoA + N-acetyl demethylphosphinothricin <=> acetyl-CoA(4-) + demethyl-phosphinothricin | intracellular | 2.3.1.- | EC042_1577 | -
MNXR61426_i: RXN0-6732.c | H(+) + methylphosphonate + ATP <=> alpha-D-ribose 1-methylphosphonate 5-triphosphate + adenine | intracellular | 2.7.8.37 | EC042_4463 or EC042_4466 or EC042_4467 or EC042_4468 | -
MNXR61427_i: RXN0-6733.c | 2 H(+) + diphosphate(3-) + alpha-D-ribose 1-methylphosphonate 5-phosphate <=> alpha-D-ribose 1-methylphosphonate 5-triphosphate + H2O | intracellular | 3.6.1.63 | EC042_4462 | -
R10204_i: alpha-D-Ribose 1-methylphosphonate 5-phosphate <=> alpha-D-Ribose-1,2-cyclic-phosphate-5-phosphate + Methane | alpha-D-ribose 1-methylphosphonate 5-phosphate <=> kegg_C20440 + methane | intracellular | 4.7.1.1 | EC042_4465 | -
R10205_i: alpha-D-Ribose-1,2-cyclic-phosphate-5-phosphate + H2O <=> D-Ribose 1,5-bisphosphate | kegg_C20440 + H2O <=> alpha-D-ribose 1,5-bisphosphate | intracellular | 3.1.4.55 | EC042_4459 | -

Genes: EC042_4474, EC042_1577, EC042_4463, EC042_4466, EC042_4467, EC042_4468, EC042_4462, EC042_4465, EC042_4459